Lysine biosynthesis - Candidatus Endomicrobiellum trichonymphae Rs-D17
KEGG pathway eti00300
Organism: Candidatus Endomicrobiellum trichonymphae Rs-D17 (Prokaryotes > Bacteria > Elusimicrobiota > Endomicrobiellum)
Derived from the reference map by orthology, which does not show that the pathway is active here.
Only part of this genome's gene assignments is listed here.
Class: Metabolism > Amino acid metabolism

[Lysine biosynthesis, DAP aminotransferase pathway, aspartate => lysine (module M00527, complete in this genome)]
Step 1: L-Aspartate => 4-Phospho-L-aspartate. ATP + L-Aspartate <=> ADP + 4-Phospho-L-aspartate (R00480, EC 2.7.2.4). Catalysed by aspartate kinase: lysC (RSTT_692).
Step 2: 4-Phospho-L-aspartate => L-Aspartate 4-semialdehyde. L-Aspartate 4-semialdehyde + Orthophosphate + NADP+ <=> 4-Phospho-L-aspartate + NADPH + H+ (R02291, EC 1.2.1.11). Catalysed by aspartate-semialdehyde dehydrogenase: asd (RSTT_407).
Step 3: L-Aspartate 4-semialdehyde => (2S,4S)-4-Hydroxy-2,3,4,5-tetrahydrodipicolinate. L-Aspartate 4-semialdehyde + Pyruvate <=> (2S,4S)-4-Hydroxy-2,3,4,5-tetrahydrodipicolinate + H2O (R10147, EC 4.3.3.7). Catalysed by 4-hydroxy-tetrahydrodipicolinate synthase: dapA (RSTT_602).
Step 4: (2S,4S)-4-Hydroxy-2,3,4,5-tetrahydrodipicolinate => 2,3,4,5-Tetrahydrodipicolinate. 2,3,4,5-Tetrahydrodipicolinate + NAD+ + H2O <=> (2S,4S)-4-Hydroxy-2,3,4,5-tetrahydrodipicolinate + NADH + H+ (R04198, EC 1.17.1.8). Catalysed by 4-hydroxy-tetrahydrodipicolinate reductase: dapB (RSTT_601). Alternatively: 2,3,4,5-Tetrahydrodipicolinate + NADP+ + H2O <=> (2S,4S)-4-Hydroxy-2,3,4,5-tetrahydrodipicolinate + NADPH + H+ (R04199, EC 1.17.1.8). Catalysed by 4-hydroxy-tetrahydrodipicolinate reductase: dapB.
Step 5: 2,3,4,5-Tetrahydrodipicolinate <=> LL-2,6-Diaminoheptanedioate. LL-2,6-Diaminoheptanedioate + 2-Oxoglutarate <=> 2,3,4,5-Tetrahydrodipicolinate + L-Glutamate + H2O (R07613, EC 2.6.1.83). Catalysed by LL-diaminopimelate aminotransferase: RSTT_600.
Step 6: LL-2,6-Diaminoheptanedioate <=> meso-2,6-Diaminoheptanedioate (R02735, EC 5.1.1.7). Catalysed by diaminopimelate epimerase: dapF (RSTT_603).
Step 7: meso-2,6-Diaminoheptanedioate => L-Lysine. meso-2,6-Diaminoheptanedioate <=> L-Lysine + CO2 (R00451, EC 4.1.1.20). Catalysed by diaminopimelate decarboxylase: lysA (RSTT_604).

[Further reactions]
* N-Succinyl-2-L-amino-6-oxoheptanedioate <=> N-Succinyl-LL-2,6-diaminoheptanedioate. N-Succinyl-LL-2,6-diaminoheptanedioate + 2-Oxoglutarate <=> N-Succinyl-2-L-amino-6-oxoheptanedioate + L-Glutamate (R04475, EC 2.6.1.17). Catalysed by acetylornithine/N-succinyldiaminopimelate aminotransferase: argD (RSTT_529).
* meso-2,6-Diaminoheptanedioate => UDP-N-acetylmuramoyl-L-alanyl-gamma-D-glutamyl-meso-2,6-diaminopimelate. ATP + UDP-N-acetylmuramoyl-L-alanyl-D-glutamate + meso-2,6-Diaminoheptanedioate <=> ADP + Orthophosphate + UDP-N-acetylmuramoyl-L-alanyl-gamma-D-glutamyl-meso-2,6-diaminopimelate (R02788, EC 6.3.2.13). Catalysed by UDP-N-acetylmuramoyl-L-alanyl-D-glutamate--2,6-diaminopimelate ligase: murE (RSTT_156).
* UDP-N-acetylmuramoyl-L-alanyl-gamma-D-glutamyl-meso-2,6-diaminopimelate => UDP-N-acetylmuramoyl-L-alanyl-D-glutamyl-6-carboxy-L-lysyl-D-alanyl-D-alanine. ATP + UDP-N-acetylmuramoyl-L-alanyl-gamma-D-glutamyl-meso-2,6-diaminopimelate + D-Alanyl-D-alanine <=> ADP + Orthophosphate + UDP-N-acetylmuramoyl-L-alanyl-D-glutamyl-6-carboxy-L-lysyl-D-alanyl-D-alanine (R04617, EC 6.3.2.10). Catalysed by UDP-N-acetylmuramoyl-tripeptide--D-alanyl-D-alanine ligase: murF (RSTT_157).
* L-Homoserine <=> L-Aspartate 4-semialdehyde. L-Homoserine + NAD+ <=> L-Aspartate 4-semialdehyde + NADH + H+ (R01773, EC 1.1.1.3). Catalysed by homoserine dehydrogenase: thrA (RSTT_535).
* L-Homoserine <=> L-Aspartate 4-semialdehyde. L-Homoserine + NADP+ <=> L-Aspartate 4-semialdehyde + NADPH + H+ (R01775, EC 1.1.1.3). Catalysed by homoserine dehydrogenase: thrA.

[Modules complete in this genome]
* Lysine biosynthesis, DAP aminotransferase pathway, aspartate => lysine (M00527)
